AGORA2 Salmonella enterica subsp enterica serovar Agona str 61 O 08: Valine, leucine, and isoleucine metabolism
Organism: Salmonella enterica subsp enterica serovar Agona str 61 O 08
35 reactions and 38 genes.

1. acyl-CoA dehydrogenase (Isobutiryl-CoA), EC 1.3.8.1
   2 isobutyryl-CoA(4-) + O2 => 2 2-Methylprop-2-enoyl-CoA + 2 H2O  (cytosol)
   Genes: SA61_RS09945

2. (2S)-alpha-Leucine 2,3-aminomutase
   L-leucine <=> (3R)-beta-Leucine  (cytosol)
   Genes: SA61_RS07980

3. dihydroxy-acid dehydratase (2,3-dihydroxy-3-methylbutanoate), EC 4.2.1.9
   (R)-2,3-Dihydroxy-3-methylbutanoate => 3-methyl-2-oxobutanoate + H2O  (cytosol)
   Genes: 1265630.3.4405.peg

4. 3-methyl-2-oxobutanoate synthase, EC 2.3.3.13, 4.1.3.12
   3-Carboxy-3-hydroxy-4-methylpentanoate + CoA + H+ <=> 3-methyl-2-oxobutanoate + Acetyl-CoA + H2O  (cytosol)
   Genes: 1265630.3.2441.peg

5. Valine Transaminase, EC 2.6.1.42, 2.6.1.6
   2-Oxoglutarate + L-valine <=> 3-methyl-2-oxobutanoate + L-glutamate  (cytosol)
   Genes: 1265630.3.4406_18.peg

6. Valine-pyruvate aminotransferase, reversible, EC 2.6.1.66
   Pyruvate + L-valine <=> 3-methyl-2-oxobutanoate + L-alanine  (cytosol)
   Genes: 1265630.3.3724.peg

7. Isoleucine Transaminase, EC 2.6.1.42
   2-Oxoglutarate + L-isoleucine <=> 3-methyl-2-oxopentanoate + L-glutamate  (cytosol)
   Genes: 1265630.3.4406_18.peg

8. 2-oxoisovalerate dehydrogenase (acylating; 3-methyl-2-oxopentanoate), EC 1.2.1.25
   3-methyl-2-oxopentanoate + CoA + NAD+ => 2-methylbutanoyl-CoA(4-) + CO2 + NADH  (cytosol)

9. (S)-2-methylbutanoyl-CoA:oxygen 2,3-oxidoreductase, EC 1.3.8.1
   2 2-methylbutanoyl-CoA(4-) + O2 => 2 2-methylcrotonoyl-CoA(4-) + 2 H2O  (cytosol)
   Genes: SA61_RS09945

10. Leucine Transaminase, EC 2.6.1.42, 2.6.1.6, 2.6.1.67
   2-Oxoglutarate + L-leucine <=> 4-methyl-2-oxopentanoate + L-glutamate  (cytosol)
   Genes: 1265630.3.4406_18.peg

11. 2-oxoisovalerate dehydrogenase (acylating; 4-methyl-2-oxopentaoate), EC 1.2.1.25
   4-methyl-2-oxopentanoate + CoA + NAD+ <=> CO2 + Isovaleryl-CoA + NADH  (cytosol)

12. 3 hydroxyisobutyrate dehydrogenase, EC 1.1.1.31
   3-hydroxy-2-methylpropanoate + NAD+ => 2-methyl-3-oxopropanoate + H+ + NADH  (cytosol)
   Genes: SA61_RS09430 or SA61_RS26345

13. methylmalonate-semialdehyde dehydrogenase, EC 1.2.1.27
   2-methyl-3-oxopropanoate + CoA + NAD+ => CO2 + NADH + Propanoyl-CoA  (cytosol)
   Genes: SA61_RS12980

14. (2R,3S)-3-methylmalate:NAD+ oxidoreductase
   D-erythro-3-Methylmalate + NAD+ => 2-Oxobutanoate + CO2 + NADH  (cytosol)
   Genes: 1265630.3.2439.peg

15. (S)-2-Aceto-2-hydroxybutanoate pyruvate-lyase (carboxylating), EC 2.2.1.6
   2-Oxobutanoate + Hydroxy ethyl Thiamin diphosphate <=> (S)-2-Aceto-2-hydroxybutanoate + Thiamine diphosphate  (cytosol)
   Genes: 1265630.3.2443_6.peg or 1265630.3.3543_7.peg or 1265630.3.3544_6.peg or 1265630.3.4407_7.peg or 1265630.3.4408_6.peg

16. (S)-2-Aceto-2-hydroxybutanoate isomerase, EC 1.1.1.86, 5.4.99.3
   (S)-2-Aceto-2-hydroxybutanoate <=> (R)-3-Hydroxy-3-methyl-2-oxopentanoate  (cytosol)
   Genes: (SA61_RS26680 or WP_000024941.1) or (WP_000024941.1 or SA61_RS26680)

17. (R)-2,3-Dihydroxy-3-methylpentanoate:NADP+ oxidoreductase, EC 1.1.1.86
   (R)-2,3-Dihydroxy-3-methylpentanoate + NADP+ <=> (R)-3-Hydroxy-3-methyl-2-oxopentanoate + H+ + NADPH  (cytosol)
   Genes: (SA61_RS26680 or WP_000024941.1) or (WP_000024941.1 or SA61_RS26680)

18. ketol-acid reductoisomerase (2-Acetolactate), EC 1.1.1.86
   (S)-2-Aceto-2-hydroxybutanoate + H+ + NADPH <=> (R)-2,3-Dihydroxy-3-methylpentanoate + NADP+  (cytosol)
   Genes: 1265630.3.4400.peg

19. Dihydroxy-acid dehydratase (2,3-dihydroxy-3-methylpentanoate), EC 4.2.1.9
   (R)-2,3-Dihydroxy-3-methylpentanoate => 3-methyl-2-oxopentanoate + H2O  (cytosol)
   Genes: 1265630.3.4405.peg

20. pyruvatethiamin diphosphate acetaldehydetransferase, EC 2.2.1.6
   H+ + Pyruvate + Thiamine diphosphate => CO2 + Hydroxy ethyl Thiamin diphosphate  (cytosol)
   Genes: SA61_RS09345 or ((SA61_RS26720 or SA61_RS17970 or SA61_RS22885) and (SA61_RS22880 or SA61_RS26715 or WP_024141958.1 or SA61_RS05915)) or SA61_RS18155 or WP_000168438.1 or SA61_RS09345

21. 2-Acetolactate pyruvate-lyase (carboxylating), EC 2.2.1.6
   (S)-2-Acetolactate + Thiamine diphosphate <=> Hydroxy ethyl Thiamin diphosphate + Pyruvate  (cytosol)
   Genes: 1265630.3.2443_6.peg or 1265630.3.3543_7.peg or 1265630.3.3544_6.peg or 1265630.3.4407_7.peg or 1265630.3.4408_6.peg

22. acetolactate synthase, EC 2.2.1.6
   H+ + 2 Pyruvate => (S)-2-Acetolactate + CO2  (cytosol)
   Genes: WP_000168438.1

23. (S)-2-Acetolactate isomerase, EC 5.4.99.3, 1.1.1.86
   (S)-2-Acetolactate <=> 2-Oxo-3-hydroxyisovalerate  (cytosol)
   Genes: 1265630.3.4400.peg

24. ketol-acid reductoisomerase (2,3-dihydroxy-3-methylbutanoate), EC 1.1.1.86
   (R)-2,3-Dihydroxy-3-methylbutanoate + NADP+ <=> 2-Oxo-3-hydroxyisovalerate + H+ + NADPH  (cytosol)
   Genes: 1265630.3.4400.peg

25. ketol-acid reductoisomerase (2,3-dihydroxy-3-methylbutanoate), EC 1.1.1.86
   (R)-2,3-Dihydroxy-3-methylbutanoate + NADP+ <=> (S)-2-Acetolactate + H+ + NADPH  (cytosol)
   Genes: 1265630.3.4400.peg

26. Lipoamide synthase, EC 1.2.4.1
   S-Acetyldihydrolipoamide + Thiamine diphosphate => Hydroxy ethyl Thiamin diphosphate + lipoamide  (cytosol)
   Genes: SA61_RS18155

27. 3-isopropylmalate dehydrogenase (EC 1.1.1.85)
   3-Carboxy-2-hydroxy-4-methylpentanoate + NAD+ <=> 3-Carboxy-4-methyl-2-oxopentanoate + H+ + NADH  (cytosol)
   Genes: 1265630.3.2439.peg

28. 2-Oxo-4-methyl-3-carboxypentanoate decarboxylation, EC 1.1.1.85
   3-Carboxy-4-methyl-2-oxopentanoate + H+ => 4-methyl-2-oxopentanoate + CO2  (cytosol)

29. 3-isopropylmalate dehydratase, EC 4.2.1.33
   3-Carboxy-2-hydroxy-4-methylpentanoate <=> 2-Isopropylmaleate + H2O  (cytosol)
   Genes: 1265630.3.2437_16.peg or 1265630.3.2438_15.peg or 1265630.3.2555_15.peg or 1265630.3.2556_16.peg

30. 2-isopropylmalate hydratase, EC 4.2.1.33
   2-Isopropylmaleate + H2O <=> 3-Carboxy-3-hydroxy-4-methylpentanoate  (cytosol)
   Genes: 1265630.3.2437_16.peg or 1265630.3.2438_15.peg or 1265630.3.2555_15.peg or 1265630.3.2556_16.peg

31. 2-Methylacetyl-CoA thiolase, EC 2.3.1.16
   2-methylacetoacetyl-CoA(4-) + CoA => Acetyl-CoA + Propanoyl-CoA  (cytosol)
   Genes: SA61_RS26350 or WP_000438781.1 or WP_001248128.1 or SA61_RS09425

32. (2R,3S)-2-methylmalyl-CoA hydro-lyase (2-methylfumaryl-CoA-forming)
   L-erythro-3-Methylmalyl-CoA <=> H2O + H+ + Mesaconyl-CoA  (cytosol)
   Genes: SA61_RS26345 or SA61_RS09430

33. methylmalonate-semialdehyde dehydrogenase (propanol), EC 1.2.1.27
   CoA + NAD+ + Propanal => H+ + NADH + Propanoyl-CoA  (cytosol)
   Genes: SA61_RS21740

34. methylmalonate-semialdehyde dehydrogenase (malonic semialdehyde), EC 1.2.1.27
   CoA + 3-oxopropanoate + NAD+ => Acetyl-CoA + CO2 + NADH  (cytosol)
   Genes: SA61_RS12980

35. L-Valine carboxy-lyase
   H+ + L-valine <=> CO2 + Isobutylamine  (cytosol)
   Genes: WP_000992186.1

Genes: SA61_RS26680, WP_000024941.1, 1265630.3.2441.peg, 1265630.3.2443_6.peg, 1265630.3.3543_7.peg, 1265630.3.3544_6.peg, 1265630.3.4407_7.peg, 1265630.3.4408_6.peg, WP_000168438.1, SA61_RS09345, SA61_RS26720, SA61_RS17970, SA61_RS22885, SA61_RS22880, SA61_RS26715, WP_024141958.1, SA61_RS05915, SA61_RS18155, SA61_RS09945, 1265630.3.4400.peg, SA61_RS07980, 1265630.3.4405.peg, SA61_RS09430, SA61_RS26345, 1265630.3.4406_18.peg, 1265630.3.2439.peg, 1265630.3.2437_16.peg, 1265630.3.2438_15.peg, 1265630.3.2555_15.peg, 1265630.3.2556_16.peg, SA61_RS26350, WP_000438781.1, WP_001248128.1, SA61_RS09425, SA61_RS12980, SA61_RS21740, WP_000992186.1, 1265630.3.3724.peg